No description (dengxiao01/model_contorl): Glycolysis / Gluconeogenesis
Organism: Archaeoglobus fulgidus DSM 4304
8 reactions and 8 genes.
The model file names no subsystems; reactions are grouped by the subsystem or pathway that their identifiers have in BiGG, VMH, KEGG or MetaCyc, so a group may be only a fragment of its pathway.

1. mnxr106436, EC 6.2.1.13
   acetyl-CoA + ADP + phosphate <=> acetate + ATP + CoA  (generic compartment 1)
   Genes: acs or AF_RS09735

2. mnxr147046, EC 3.1.3.11
   beta-D-fructose 1,6-bisphosphate + H2O <=> beta-D-fructose 6-phosphate + phosphate  (generic compartment 1)
   Genes: suhB;AF_2372

3. mnxr191159, EC 2.7.2.10, 2.7.2.3
   (2R)-3-phospho-glyceroyl phosphate + ADP <=> ATP + (2R)-3-phosphoglycerate  (generic compartment 1)
   Genes: pgk;AF_1146

4. mnxr191943, EC 1.2.1.12, 1.2.1.13, 1.2.1.59
   NADH + (2R)-3-phospho-glyceroyl phosphate + H(+) <=> D-glyceraldehyde 3-phosphate + NAD(+) + phosphate  (generic compartment 1)
   Genes: gap;AF_1732

5. mnxr146574, EC 5.3.1.1
   D-glyceraldehyde 3-phosphate <=> dihydroxyacetone phosphate  (generic compartment 1)
   Genes: tpiA;AF_1304

6. mnxr191945, EC 1.2.1.12, 1.2.1.13, 1.2.1.59
   (2R)-3-phospho-glyceroyl phosphate + H(+) + NADPH <=> NADP(+) + D-glyceraldehyde 3-phosphate + phosphate  (generic compartment 1)
   Genes: gap;AF_1732

7. mnxr97932, EC 4.2.1.11
   (2R)-2-phosphoglycerate <=> phosphoenolpyruvate + H2O  (generic compartment 1)
   Genes: eno;AF_1132

8. mnxr103140, EC 2.7.1.40, 2.7.9.2
   2 H(+) + AMP + phosphoenolpyruvate + phosphate <=> pyruvate + ATP + H2O  (generic compartment 1)
   Genes: ppsA;AF_0710